Propanoate metabolism in Bacteroides fragilis (strain 638R)
Subsystem of Path2Models BMID000000141545, a genome-scale metabolic model of Bacteroides fragilis (strain 638R). It holds 14 reactions and 17 genes.
The model assigns no subsystems; reactions are grouped by the KEGG pathway of their KEGG reaction, so a group may be only a fragment of its pathway. Arrows are two-way because the pipeline did not curate directions.

1. glycerone-phosphate phosphate-lyase (methylglyoxal-forming), EC 4.2.3.3
   methylglyoxal + phosphate <=> glycerone phosphate  (intracellular)
   Genes: BF638R_3697 or MetaCyc_GHND_3584_MONOMER

2. Propane-1,2-diol:NAD+ oxidoreductase, EC 1.1.1.77
   H(+) + NADH(2-) + (S)-lactaldehyde <=> propane-1,2-diol + NAD(+)  (intracellular)
   Genes: BF638R_0266

3. Propane-1,3-diol:NAD+ 1-oxidoreductase, EC 1.1.1.1, 1.1.1.202
   H(+) + NADH(2-) + propanal <=> propan-1-ol + NAD(+)  (intracellular)
   Genes: MetaCyc_GHND_2598_MONOMER

4. Acetyl-CoA:carbon-dioxide ligase (ADP-forming), EC 6.4.1.2
   H(+) + malonyl-CoA(5-) + ADP + phosphate <=> acetyl-CoA(4-) + ATP + bicarbonate  (intracellular)
   Genes: BF638R_1626 or BF638R_3365

5. Propanoyl-CoA:carbon-dioxide ligase (ADP-forming), EC 6.4.1.3
   H(+) + (S)-methylmalonyl-CoA(5-) + ADP + phosphate <=> ATP + bicarbonate + propionyl-CoA(4-)  (intracellular)
   Genes: BF638R_1625

6. propanoyl-CoA:phosphate propanoyltransferase, EC 2.3.1.8, 2.3.1.n10
   CoA + propanoyl phosphate <=> propionyl-CoA(4-) + phosphate  (intracellular)
   Genes: BF638R_0489

7. propanoyl-CoA:formate C-propanoyltransferase, EC 2.3.1.54
   formate + propionyl-CoA(4-) <=> CoA + 2-oxobutanoate  (intracellular)
   Genes: BF638R_1339 or BF638R_4263

8. Propionyladenylate:CoA propionyltransferase, EC 6.2.1.1, 6.2.1.17
   H(+) + AMP + propionyl-CoA(4-) <=> CoA + propanoyl-AMP(1-)  (intracellular)
   Genes: BF638R_0525

9. ATP:propanoate adenylyltransferase, EC 2.8.3.1, 6.2.1.1, 6.2.1.17
   H(+) + ATP + propionate <=> diphosphate(3-) + propanoyl-AMP(1-)  (intracellular)
   Genes: BF638R_0525

10. ATP:propanoate phosphotransferase, EC 2.7.2.1, 2.7.2.15
   ATP + propionate <=> propanoyl phosphate + ADP  (intracellular)
   Genes: BF638R_0490

11. Succinate:CoA ligase (ADP-forming), EC 6.2.1.4, 6.2.1.5
   ADP + phosphate + succinyl-CoA(5-) <=> CoA + succinate(2-) + ATP  (intracellular)
   Genes: BF638R_2360 or BF638R_2361

12. Succinate:CoA ligase (GDP-forming), EC 6.2.1.4
   H(+) + CoA + succinate(2-) + GTP <=> GDP(2-) + phosphate + succinyl-CoA(5-)  (intracellular)
   Genes: BF638R_2360 or BF638R_2361

13. (R)-Methylmalonyl-CoA CoA-carbonylmutase, EC 5.4.99.2
   succinyl-CoA(5-) <=> (R)-methylmalonyl-CoA(5-)  (intracellular)
   Genes: BF638R_3615 or BF638R_3616

14. Methylmalonyl-CoA epimerase, EC 5.1.99.1
   (R)-methylmalonyl-CoA(5-) <=> (S)-methylmalonyl-CoA(5-)  (intracellular)
   Genes: BF638R_3151

Genes: BF638R_2360, BF638R_2361, BF638R_3615, BF638R_3616, BF638R_3151, BF638R_1625, BF638R_3697, MetaCyc_GHND_3584_MONOMER, BF638R_0266, BF638R_1626, BF638R_3365, BF638R_0489, BF638R_1339, BF638R_4263, BF638R_0525, BF638R_0490, MetaCyc_GHND_2598_MONOMER